# De Novo Triacylglycerol Biosynthesis TG(16:1(9Z)/16:1(9Z)/22:4(7Z,10Z,13Z,16Z)) (SMP0089504, PW090524)

Organism: Rattus norvegicus
Category: Metabolic

## Reactions and transport
1. NADH + Dihydroxyacetone phosphate + Hydrogen Ion => NAD + Glycerol 3-phosphate; catalyst: Glycerol-3-phosphate dehydrogenase [NAD(+)], cytoplasmic (Gpd1l)
2. Palmitoleyl-CoA + Glycerol 3-phosphate => Coenzyme A + LPA(16:1(9Z)/0:0); catalyst: Glycerol-3-phosphate acyltransferase 2, mitochondrial (Gpat2)
3. Transport: LPA(16:1(9Z)/0:0) [Mitochondrial Outer Membrane] => LPA(16:1(9Z)/0:0) [Endoplasmic Reticulum Membrane]
4. LPA(16:1(9Z)/0:0) + Palmitoleyl-CoA => Coenzyme A + PA(16:1(9Z)/16:1(9Z)); catalyst: 1-acylglycerol-3-phosphate O-acyltransferase 1
5. Water + PA(16:1(9Z)/16:1(9Z)) => DG(16:1(9Z)/16:1(9Z)/0:0) + Phosphate; catalyst: Lipin 2
6. DG(16:1(9Z)/16:1(9Z)/0:0) + Adrenoyl-CoA => Coenzyme A + TG(16:1(9Z)/16:1(9Z)/22:4(7Z,10Z,13Z,16Z)); catalyst: Diacylglycerol O-acyltransferase (Dgat1)

## Linked pathways
Glycolysis via Dihydroxyacetone phosphate

## Proteins
Glycerol-3-phosphate dehydrogenase [NAD(+)] (Gpd1l, D3ZAP9); Glycerol-3-phosphate acyltransferase 2, mitochondrial (Gpat2, D3ZI76); 1-acylglycerol-3-phosphate O-acyltransferase 1; Lipin 2; Diacylglycerol O-acyltransferase 1 (Dgat1, Q9ERM3)

## Metabolites
Adrenoyl-CoA; Coenzyme A; DG(16:1(9Z)/16:1(9Z)/0:0); Dihydroxyacetone phosphate; Glycerol 3-phosphate; Hydrogen Ion; LPA(16:1(9Z)/0:0); NAD; NADH; PA(16:1(9Z)/16:1(9Z)); Palmitoleyl-CoA; Phosphate; TG(16:1(9Z)/16:1(9Z)/22:4(7Z,10Z,13Z,16Z)); Water

## Summary
A triglyceride (TG, triacylglycerol, TAG, or triacylglyceride) is an ester derived from glycerol and three fatty acids. Triglycerides are the main constituents of body fat in humans and other animals, as well as vegetable fat. They are also present in the blood to enable the bidirectional transference of adipose fat and blood glucose from the liver, and are a major component of human skin oils (Wikipedia). De novo biosynthesis of triglycerides is also known as the phosphatidic acid pathway, and it is mainly associated with the liver and adipose tissue. All membrane-localized enzymes are coloured dark green in the image. First, dihydroxyacetone phosphate (or glycerone phosphate) from glycolysis is used by the cytosolic enzyme glycerol-3-phosphate dehydrogenase [NAD(+)] to synthesize sn-glycerol 3-phosphate. Second, the mitochondrial outer membrane enzyme glycerol-3-phosphate acyltransferase esterifies an acyl-group to the sn-1 position of sn-glycerol 3-phosphate to form 1-acyl-sn-glycerol 3-phosphate (lysophosphatidic acid or LPA). The next three steps are localized to the endoplasmic reticulum membrane. The enzyme 1-acyl-sn-glycerol-3-phosphate acyltransferase converts LPA into phosphatidic acid (1,2-diacyl-sn-glycerol 3-phosphate) by esterifying an acyl-group to the sn-2 position of the glycerol backbone. Next, magnesium-dependent phosphatidate phosphatase catalyzes the conversion of phosphatidic acid into diacylglycerol. Last, the enzyme diacylglycerol O-acyltransferase synthesizes triacylglycerol from diacylglycerol and a fatty acyl-CoA.